Transport, extracellular in Bifidobacterium adolescentis ATCC 15703
Subsystem of AGORA2 Bifidobacterium adolescentis ATCC 15703, a genome-scale metabolic model of Bifidobacterium adolescentis ATCC 15703, version 2.01. It holds 145 reactions and 79 genes.

1. S-Propane-1,2-diol facilitated transport
   (S)-propane-1,2-diol [extracellular space] <-> (S)-propane-1,2-diol [cytosol]

2. 4-aminobenzoic acid transport via proton symport
   4-Aminobenzoate [extracellular space] + H+ [extracellular space] -> 4-Aminobenzoate [cytosol] + H+ [cytosol]

3. Transport of 4-Aminobutyrate  via Proton Symport, Reversible
   4-Aminobutanoate [extracellular space] + H+ [extracellular space] <-> 4-Aminobutanoate [cytosol] + H+ [cytosol]

4. Acetaldehyde Reversible Transport
   Acetaldehyde [extracellular space] <-> Acetaldehyde [cytosol]

5. N-acetylglucosamine transport via proton symport irreversible
   N-acetyl-D-glucosamine [extracellular space] + H+ [extracellular space] -> N-acetyl-D-glucosamine [cytosol] + H+ [cytosol]

6. N-Acetyl-D-glucosamine transport via PEP:Pyr PTS, EC 2.7.1.69
   N-acetyl-D-glucosamine [extracellular space] + Phosphoenolpyruvate [cytosol] -> N-acetyl-D-glucosamine 6-phosphate(2-) [cytosol] + Pyruvate [cytosol]
   Genes: 367928.17.peg.182

7. acetate transporter
   Acetate [extracellular space] <-> Acetate [cytosol]

8. L-alanyl-L-aspartate transport via ABC system
   L-alanyl-L-aspartate [extracellular space] + ATP [cytosol] + H2O [cytosol] -> ADP [cytosol] + L-alanyl-L-aspartate [cytosol] + H+ [cytosol] + phosphate [cytosol]
   Genes: (367928.17.peg.1265 or 367928.17.peg.1553 or 367928.17.peg.1147) or 367928.17.peg.520 or 367928.17.peg.1179

9. L-alanyl-L-glutamine transport via ABC system
   L-alanyl-L-glutamine [extracellular space] + ATP [cytosol] + H2O [cytosol] -> ADP [cytosol] + L-alanyl-L-glutamine [cytosol] + H+ [cytosol] + phosphate [cytosol]
   Genes: (367928.17.peg.1265 or 367928.17.peg.1553 or 367928.17.peg.1147) or 367928.17.peg.520 or 367928.17.peg.1179

10. L-alanyl-L-glutamate transport via ABC system
   L-alanyl-L-glutamate [extracellular space] + ATP [cytosol] + H2O [cytosol] -> ADP [cytosol] + L-alanyl-L-glutamate [cytosol] + H+ [cytosol] + phosphate [cytosol]
   Genes: (367928.17.peg.1265 or 367928.17.peg.1553 or 367928.17.peg.1147) or 367928.17.peg.520 or 367928.17.peg.1179

11. L-alanylglycine transport via ABC system
   L-alanylglycine [extracellular space] + ATP [cytosol] + H2O [cytosol] -> ADP [cytosol] + L-alanylglycine [cytosol] + H+ [cytosol] + phosphate [cytosol]
   Genes: (367928.17.peg.1265 or 367928.17.peg.1553 or 367928.17.peg.1147) or 367928.17.peg.520 or 367928.17.peg.1179

12. L-alanyl-L-histidine transport via ABC system
   L-alanyl-L-histidine [extracellular space] + ATP [cytosol] + H2O [cytosol] -> ADP [cytosol] + L-alanyl-L-histidine [cytosol] + H+ [cytosol] + phosphate [cytosol]
   Genes: (367928.17.peg.1265 or 367928.17.peg.1553 or 367928.17.peg.1147) or 367928.17.peg.520 or 367928.17.peg.1179

13. L-alanyl-L-leucine transport via ABC system
   L-alanyl-L-leucine [extracellular space] + ATP [cytosol] + H2O [cytosol] -> ADP [cytosol] + L-alanyl-L-leucine [cytosol] + H+ [cytosol] + phosphate [cytosol]
   Genes: (367928.17.peg.1265 or 367928.17.peg.1553 or 367928.17.peg.1147) or 367928.17.peg.520 or 367928.17.peg.1179

14. L-alanyl-L-threonine transport via ABC system
   L-alanyl-L-threonine [extracellular space] + ATP [cytosol] + H2O [cytosol] -> ADP [cytosol] + L-alanyl-L-threonine [cytosol] + H+ [cytosol] + phosphate [cytosol]
   Genes: (367928.17.peg.1265 or 367928.17.peg.1553 or 367928.17.peg.1147) or 367928.17.peg.520 or 367928.17.peg.1179

15. arbutin transport via PEP:Pyr PTS
   Arbutin [extracellular space] + Phosphoenolpyruvate [cytosol] -> Arbutin 6-phosphate [cytosol] + Pyruvate [cytosol]
   Genes: 367928.17.peg.394 and 367928.17.peg.182 and 367928.17.peg.394 and 367928.17.peg.394

16. L-arabinose transport via ABC system, EC 3.6.3.17
   L-arabinose [extracellular space] + ATP [cytosol] + H2O [cytosol] -> ADP [cytosol] + L-arabinose [cytosol] + H+ [cytosol] + phosphate [cytosol]
   Genes: (367928.17.peg.1508 or 367928.17.peg.1688 or 367928.17.peg.1675 or 367928.17.peg.1705) and (367928.17.peg.1679 or 367928.17.peg.1050 or 367928.17.peg.1690) and (367928.17.peg.1704 or 367928.17.peg.1509 or 367928.17.peg.454 or 367928.17.peg.1689 or 367928.17.peg.1676)

17. Bile acid transport, cholate
   Cholate [extracellular space] + H+ [extracellular space] <-> Cholate [cytosol] + H+ [cytosol]

18. Bile acid transport, chenodeoxycholate
   chenodeoxycholate [extracellular space] + H+ [extracellular space] <-> chenodeoxycholate [cytosol] + H+ [cytosol]

19. Biotin uptake via permease (reversible)
   Biotin [extracellular space] <-> Biotin [cytosol]

20. Calcium transport via proton antiport, irreversible
   calcium(2+) [extracellular space] + H+ [cytosol] -> calcium(2+) [cytosol] + H+ [extracellular space]

21. cadmium transport out via ABC system, EC 3.6.3.3, 3.6.3.46
   ATP [cytosol] + Cadmium [cytosol] + H2O [cytosol] -> ADP [cytosol] + Cadmium [extracellular space] + H+ [cytosol] + phosphate [cytosol]
   Genes: 367928.17.peg.1569 or 367928.17.peg.1404 or 367928.17.peg.55

22. cadmium transport out via antiport, reversible
   Cadmium [cytosol] + H+ [extracellular space] + potassium [extracellular space] <-> Cadmium [extracellular space] + H+ [cytosol] + potassium [cytosol]
   Genes: 367928.17.peg.1203

23. potassium transport via uniport reversible (facilitated diffusion)
   potassium [extracellular space] <-> potassium [cytosol]

24. potassium proton antiporter irreversible
   H+ [extracellular space] + potassium [cytosol] -> H+ [cytosol] + potassium [extracellular space]
   Genes: 367928.17.peg.983 or 367928.17.peg.984

25. Zinc transport out via antiport
   H+ [extracellular space] + potassium [extracellular space] + Zinc [cytosol] <-> H+ [cytosol] + potassium [cytosol] + Zinc [extracellular space]
   Genes: 367928.17.peg.1203

26. zinc transport via ABC system, EC 3.6.3.5
   ATP [cytosol] + H2O [cytosol] + Zinc [extracellular space] -> ADP [cytosol] + H+ [cytosol] + phosphate [cytosol] + Zinc [cytosol]
   Genes: 367928.17.peg.718 and (367928.17.peg.305 or 367928.17.peg.719) and 367928.17.peg.717

27. Cellobiose transport via ATP transporter
   ATP [cytosol] + cellobiose [extracellular space] + H2O [cytosol] -> ADP [cytosol] + cellobiose [cytosol] + H+ [cytosol] + phosphate [cytosol]

28. L-cysteinylglycine transport via ABC system
   ATP [cytosol] + L-cysteinylglycine [extracellular space] + H2O [cytosol] -> ADP [cytosol] + L-cysteinylglycine [cytosol] + H+ [cytosol] + phosphate [cytosol]
   Genes: (367928.17.peg.1265 or 367928.17.peg.1553 or 367928.17.peg.1147) or 367928.17.peg.520 or 367928.17.peg.1179

29. CO2 Transporter via Diffusion
   CO2 [extracellular space] <-> CO2 [cytosol]

30. cobalt transport in/out via permease (no H+)
   Co2+ [cytosol] <-> Co2+ [extracellular space]
   Genes: 367928.17.peg.932

31. Cytidine Transport in via Proton Symport, Reversible
   Cytidine [extracellular space] + H+ [extracellular space] <-> Cytidine [cytosol] + H+ [cytosol]

32. Deoxycholate exporter
   deoxycholic acid [cytosol] + H+ [cytosol] <-> deoxycholic acid [extracellular space] + H+ [extracellular space]

33. Dextrin uptake via ABC transporter
   ATP [cytosol] + Dextrin [extracellular space] + H2O [cytosol] -> ADP [cytosol] + Dextrin [cytosol] + H+ [cytosol] + phosphate [cytosol]

34. Dimethylamine transport via proton symport, reversible
   Dimethylamine [extracellular space] + H+ [extracellular space] <-> Dimethylamine [cytosol] + H+ [cytosol]

35. ethanol reversible transport via proton symport
   Ethanol [extracellular space] + H+ [extracellular space] <-> Ethanol [cytosol] + H+ [cytosol]

36. iron (II) transport via ABC system
   ATP [cytosol] + Fe2+ [extracellular space] + H2O [cytosol] -> ADP [cytosol] + Fe2+ [cytosol] + H+ [cytosol] + phosphate [cytosol]
   Genes: 367928.17.peg.655

37. iron (III) transport via ABC system, EC 3.6.3.30
   ATP [cytosol] + Fe3+ [extracellular space] + H2O [cytosol] -> ADP [cytosol] + Fe3+ [cytosol] + H+ [cytosol] + phosphate [cytosol]

38. Folate Transport by ABCa11
   ATP [cytosol] + Folate [cytosol] + H2O [cytosol] -> ADP [cytosol] + Folate [extracellular space] + H+ [cytosol] + phosphate [cytosol]
   Genes: 367928.6.651_27.peg

39. Folate secretion
   Folate [cytosol] -> Folate [extracellular space]

40. formate transport via diffusion
   Formate [extracellular space] <-> Formate [cytosol]

41. D-fructose transport via PEP:Pyr PTS
   D-Fructose [extracellular space] + Phosphoenolpyruvate [cytosol] -> D-Fructose 1-phosphate [cytosol] + Pyruvate [cytosol]
   Genes: 367928.17.peg.182

42. Transport of D-Fructose via Uniport
   D-Fructose [extracellular space] <-> D-Fructose [cytosol]

43. L-fucose transport via proton symport (2 per proton)
   2 L-fucose [extracellular space] + H+ [extracellular space] <-> 2 L-fucose [cytosol] + H+ [cytosol]

44. fumarate irreversible transport via symport
   Fumarate [extracellular space] + H+ [extracellular space] -> Fumarate [cytosol] + H+ [cytosol]

45. Galactitol transport via PEP:Pyr PTS
   galactitol [extracellular space] + Phosphoenolpyruvate [cytosol] -> Galactitol 1-phosphate [cytosol] + Pyruvate [cytosol]
   Genes: 367928.17.peg.182

46. D-galactose transport via ABC system, EC 3.6.3.17
   ATP [cytosol] + D-Galactose [extracellular space] + H2O [cytosol] -> ADP [cytosol] + D-Galactose [cytosol] + H+ [cytosol] + phosphate [cytosol]

47. Galactose Transport (Uniport)
   D-Galactose [extracellular space] <-> D-Galactose [cytosol]

48. D-glucosamine transport via PEP:Pyr PTS
   D-Glucosamine [extracellular space] + Phosphoenolpyruvate [cytosol] -> D-Glucosamine 6-phosphate [cytosol] + Pyruvate [cytosol]
   Genes: 367928.17.peg.182

49. glucuronate transport in via proton symport
   D-glucuronate [extracellular space] + H+ [extracellular space] <-> D-glucuronate [cytosol] + H+ [cytosol]

50. D-glucose transport via ABC system, EC 3.6.3.17
   ATP [cytosol] + D-glucose [extracellular space] + H2O [cytosol] -> ADP [cytosol] + D-glucose [cytosol] + H+ [cytosol] + phosphate [cytosol]
   Genes: (367928.17.peg.1508 or 367928.17.peg.1688 or 367928.17.peg.1675 or 367928.17.peg.1705) and (367928.17.peg.1679 or 367928.17.peg.1050 or 367928.17.peg.1690) and (367928.17.peg.1704 or 367928.17.peg.1509 or 367928.17.peg.454 or 367928.17.peg.1689 or 367928.17.peg.1676)

51. D-glucose transport via PEP:Pyr PTS
   D-glucose [extracellular space] + Phosphoenolpyruvate [cytosol] -> D-Glucose 6-phosphate [cytosol] + Pyruvate [cytosol]
   Genes: 367928.17.peg.182

52. L-glutamine transport via ABC system, EC 3.6.3.21
   ATP [cytosol] + L-glutamine [extracellular space] + H2O [cytosol] -> ADP [cytosol] + L-glutamine [cytosol] + H+ [cytosol] + phosphate [cytosol]
   Genes: 367928.6.626_26_25.peg or 367928.6.626_26_25.peg

53. Glycyl-L-asparagine transport via ABC system
   ATP [cytosol] + Glycyl-L-asparagine [extracellular space] + H2O [cytosol] -> ADP [cytosol] + Glycyl-L-asparagine [cytosol] + H+ [cytosol] + phosphate [cytosol]
   Genes: (367928.17.peg.1265 or 367928.17.peg.1553 or 367928.17.peg.1147) or 367928.17.peg.520 or 367928.17.peg.1179

54. Glycyl-L-aspartate transport via ABC system
   ATP [cytosol] + Glycyl-L-aspartate [extracellular space] + H2O [cytosol] -> ADP [cytosol] + Glycyl-L-aspartate [cytosol] + H+ [cytosol] + phosphate [cytosol]
   Genes: (367928.17.peg.1265 or 367928.17.peg.1553 or 367928.17.peg.1147) or 367928.17.peg.520 or 367928.17.peg.1179

55. Gly-Cys ABC transporter
   ATP [cytosol] + Gly-Cys [extracellular space] + H2O [cytosol] -> ADP [cytosol] + Gly-Cys [cytosol] + H+ [cytosol] + phosphate [cytosol]
   Genes: (367928.17.peg.1265 or 367928.17.peg.1553 or 367928.17.peg.1147) or 367928.17.peg.520 or 367928.17.peg.1179

56. Glycerol Transport via Channel
   Glycerol [cytosol] <-> Glycerol [extracellular space]
   Genes: 367928.17.peg.1583

57. Glycyl-L-glutamine transport via ABC system
   ATP [cytosol] + Glycyl-L-glutamine [extracellular space] + H2O [cytosol] -> ADP [cytosol] + Glycyl-L-glutamine [cytosol] + H+ [cytosol] + phosphate [cytosol]
   Genes: (367928.17.peg.1265 or 367928.17.peg.1553 or 367928.17.peg.1147) or 367928.17.peg.520 or 367928.17.peg.1179

58. Glycyl-L-glutamate transport via ABC system
   ATP [cytosol] + Glycyl-L-glutamate [extracellular space] + H2O [cytosol] -> ADP [cytosol] + Glycyl-L-glutamate [cytosol] + H+ [cytosol] + phosphate [cytosol]
   Genes: (367928.17.peg.1265 or 367928.17.peg.1553 or 367928.17.peg.1147) or 367928.17.peg.520 or 367928.17.peg.1179

59. Transport of Glycylleucine by the Apical Pept1 Amino Acid Transporters
   Glycylleucine [extracellular space] + H+ [extracellular space] -> Glycylleucine [cytosol] + H+ [cytosol]
   Genes: (367928.17.peg.1265 or 367928.17.peg.1553 or 367928.17.peg.1147) or 367928.17.peg.520 or 367928.17.peg.1179

60. Glycyl-L-methionine transport via ABC system
   ATP [cytosol] + Glycyl-L-methionine [extracellular space] + H2O [cytosol] -> ADP [cytosol] + Glycyl-L-methionine [cytosol] + H+ [cytosol] + phosphate [cytosol]
   Genes: (367928.17.peg.1265 or 367928.17.peg.1553 or 367928.17.peg.1147) or 367928.17.peg.520 or 367928.17.peg.1179

61. Glycyl-L-phenylalanine transport via ABC system
   ATP [cytosol] + Glycylphenylalanine [extracellular space] + H2O [cytosol] -> ADP [cytosol] + Glycylphenylalanine [cytosol] + H+ [cytosol] + phosphate [cytosol]
   Genes: (367928.17.peg.1265 or 367928.17.peg.1553 or 367928.17.peg.1147) or 367928.17.peg.520 or 367928.17.peg.1179

62. Glycyl-L-proline transport via ABC system
   ATP [cytosol] + Glycylproline [extracellular space] + H2O [cytosol] -> ADP [cytosol] + Glycylproline [cytosol] + H+ [cytosol] + phosphate [cytosol]
   Genes: (367928.17.peg.1265 or 367928.17.peg.1553 or 367928.17.peg.1147) or 367928.17.peg.520 or 367928.17.peg.1179

63. Glycyl-L-tyrosine transport via ABC system
   ATP [cytosol] + Glycyl-L-tyrosine [extracellular space] + H2O [cytosol] -> ADP [cytosol] + Glycyl-L-tyrosine [cytosol] + H+ [cytosol] + phosphate [cytosol]
   Genes: (367928.17.peg.1265 or 367928.17.peg.1553 or 367928.17.peg.1147) or 367928.17.peg.520 or 367928.17.peg.1179

64. H2O Transport via Diffusion
   H2O [extracellular space] <-> H2O [cytosol]

65. Mercury (Hg+2) ABC transporter
   ATP [cytosol] + H2O [cytosol] + Hg2+ [cytosol] -> ADP [cytosol] + H+ [cytosol] + Hg2+ [extracellular space] + phosphate [cytosol]
   Genes: 367928.17.peg.1569 or 367928.17.peg.1404 or 367928.17.peg.55

66. L-histidine reversible transport via proton symport
   H+ [extracellular space] + L-histidine [extracellular space] <-> H+ [cytosol] + L-histidine [cytosol]

67. Hydroxymethylpyrimidine transport via ABC
   4-Amino-5-hydroxymethyl-2-methylpyrimidine [extracellular space] + ATP [cytosol] + H2O [cytosol] -> 4-Amino-5-hydroxymethyl-2-methylpyrimidine [cytosol] + ADP [cytosol] + H+ [cytosol] + phosphate [cytosol]
   Genes: 367928.6.1027_28.peg or 367928.6.1028_29.peg or 367928.6.1062_26.peg or 367928.6.949_26.peg

68. L-isoleucine transport via ABC system
   ATP [cytosol] + H2O [cytosol] + L-isoleucine [extracellular space] -> ADP [cytosol] + H+ [cytosol] + L-isoleucine [cytosol] + phosphate [cytosol]
   Genes: 367928.6.475_22.peg or 367928.6.476_23.peg or 367928.6.477_26.peg or 367928.6.478_25.peg or 367928.6.479_24.peg or 367928.6.64_23.peg or 367928.6.65_26.peg or 367928.6.66_25.peg or 367928.6.67_24.peg or 367928.6.68_22.peg

69. Transport of L-Isoleucine  via Diffusion
   L-isoleucine [extracellular space] <-> L-isoleucine [cytosol]
   Genes: 367928.6.693_30.peg

70. L isoleucine transport in via proton symport
   H+ [extracellular space] + L-isoleucine [extracellular space] -> H+ [cytosol] + L-isoleucine [cytosol]
   Genes: 367928.17.peg.686

71. Inulin import through ABC transport system
   ATP [cytosol] + H2O [cytosol] + Chicory inulin [extracellular space] -> ADP [cytosol] + H+ [cytosol] + Chicory inulin [cytosol] + phosphate [cytosol]

72. Isomaltose transport via ABC system
   ATP [cytosol] + H2O [cytosol] + Isomaltose, Brachiose [extracellular space] -> ADP [cytosol] + H+ [cytosol] + Isomaltose, Brachiose [cytosol] + phosphate [cytosol]

73. Lactulose transport via proton symport
   H+ [extracellular space] + Lactulose [extracellular space] <-> H+ [cytosol] + Lactulose [cytosol]

74. Lithocholate exporter
   lithocholate [cytosol] + H+ [cytosol] <-> lithocholate [extracellular space] + H+ [extracellular space]

75. lactose transport via ABC system (import)
   ATP [cytosol] + H2O [cytosol] + Lactose [extracellular space] -> ADP [cytosol] + H+ [cytosol] + Lactose [cytosol] + phosphate [cytosol]

76. L-leucine transport via ABC system
   ATP [cytosol] + H2O [cytosol] + L-leucine [extracellular space] -> ADP [cytosol] + H+ [cytosol] + L-leucine [cytosol] + phosphate [cytosol]
   Genes: 367928.6.475_22.peg or 367928.6.476_23.peg or 367928.6.477_26.peg or 367928.6.478_25.peg or 367928.6.479_24.peg or 367928.6.64_23.peg or 367928.6.65_26.peg or 367928.6.66_25.peg or 367928.6.67_24.peg or 367928.6.68_22.peg

77. L-leucine reversible transport via proton symport
   H+ [extracellular space] + L-leucine [extracellular space] <-> H+ [cytosol] + L-leucine [cytosol]
   Genes: 367928.17.peg.686

78. L-Lactate Reversible Transport via Proton Symport
   H+ [extracellular space] + L-lactate [extracellular space] <-> H+ [cytosol] + L-lactate [cytosol]

79. maltohexaose transport via ABC system
   ATP [cytosol] + H2O [cytosol] + Maltohexaose [extracellular space] -> ADP [cytosol] + H+ [cytosol] + Maltohexaose [cytosol] + phosphate [cytosol]
   Genes: 367928.17.peg.1712 or 367928.17.peg.453 or 367928.17.peg.455

80. Maltotriose transport via ABC system, EC 3.6.3
   ATP [cytosol] + H2O [cytosol] + maltotriose [extracellular space] -> ADP [cytosol] + H+ [cytosol] + maltotriose [cytosol] + phosphate [cytosol]
   Genes: 367928.17.peg.453 and 367928.17.peg.1712 and 367928.17.peg.455

81. maltose transport via ABC system, EC 3.6.3.19
   ATP [cytosol] + H2O [cytosol] + Maltose [extracellular space] -> ADP [cytosol] + H+ [cytosol] + Maltose [cytosol] + phosphate [cytosol]
   Genes: 367928.17.peg.1712 or (367928.17.peg.453 and 367928.17.peg.455) or ((367928.17.peg.1508 or 367928.17.peg.1688 or 367928.17.peg.1675 or 367928.17.peg.1705) and (367928.17.peg.1679 or 367928.17.peg.1050 or 367928.17.peg.1690) and (367928.17.peg.1704 or 367928.17.peg.1509 or 367928.17.peg.454 or 367928.17.peg.1689 or 367928.17.peg.1676))

82. maltose transport via PEP:Pyr PTS
   Maltose [extracellular space] + Phosphoenolpyruvate [cytosol] -> Maltose 6-phosphate [cytosol] + Pyruvate [cytosol]
   Genes: 367928.17.peg.182

83. mannotriose transport via ABC transporter
   ATP [cytosol] + H2O [cytosol] + mannotriose (beta-1,4) [extracellular space] -> ADP [cytosol] + H+ [cytosol] + mannotriose (beta-1,4) [cytosol] + phosphate [cytosol]

84. D-mannose transport via PEP:Pyr PTS
   D-Mannose [extracellular space] + Phosphoenolpyruvate [cytosol] -> D-Mannose 6-phosphate [cytosol] + Pyruvate [cytosol]
   Genes: 367928.17.peg.182

85. melibiose transport via ABC system (import)
   ATP [cytosol] + H2O [cytosol] + Melibiose [extracellular space] -> ADP [cytosol] + H+ [cytosol] + Melibiose [cytosol] + phosphate [cytosol]

86. L-methionyl-L-alanine transport via ABC system
   ATP [cytosol] + H2O [cytosol] + L-methionyl-L-alanine [extracellular space] -> ADP [cytosol] + H+ [cytosol] + L-methionyl-L-alanine [cytosol] + phosphate [cytosol]
   Genes: (367928.17.peg.1265 or 367928.17.peg.1553 or 367928.17.peg.1147) or 367928.17.peg.520 or 367928.17.peg.1179

87. D-methionine transport via ABC system
   ATP [cytosol] + H2O [cytosol] + D-Methionine [extracellular space] -> ADP [cytosol] + H+ [cytosol] + D-Methionine [cytosol] + phosphate [cytosol]
   Genes: 367928.17.peg.1081 and 367928.17.peg.1083

88. L-methionine S-oxide transport via ABC system
   ATP [cytosol] + H2O [cytosol] + L-Methionine Sulfoxide [extracellular space] -> ADP [cytosol] + H+ [cytosol] + L-Methionine Sulfoxide [cytosol] + phosphate [cytosol]
   Genes: 367928.17.peg.1081 and 367928.17.peg.1083

89. L-methionine R-oxide transport via ABC system
   ATP [cytosol] + H2O [cytosol] + L-methionine-R-sulfoxide [extracellular space] -> ADP [cytosol] + H+ [cytosol] + L-methionine-R-sulfoxide [cytosol] + phosphate [cytosol]
   Genes: 367928.17.peg.1081 and 367928.17.peg.1083

90. L-methionine transport via ABC system
   ATP [cytosol] + H2O [cytosol] + L-methionine [extracellular space] -> ADP [cytosol] + H+ [cytosol] + L-methionine [cytosol] + phosphate [cytosol]
   Genes: 367928.6.550_23.peg

91. Menaquinone secretion (menaquinone 7)
   Menaquinone 7 [extracellular space] -> Menaquinone 7 [cytosol]

92. Menaquinone Secretion/ Uptake (Menaquinone 8)
   Menaquinone 8 [cytosol] <-> Menaquinone 8 [extracellular space]

93. Facilitated Diffusion via Aquaporin into Extracellular Space
   methylammonium [cytosol] <-> methylammonium [extracellular space]

94. mannitol transport via PEP:Pyr PTS
   D-Mannitol [extracellular space] + Phosphoenolpyruvate [cytosol] -> D-Mannitol 1-phosphate [cytosol] + Pyruvate [cytosol]
   Genes: 367928.17.peg.182

95. manganese transport in via proton symport
   H+ [extracellular space] + Mn2+ [extracellular space] -> H+ [cytosol] + Mn2+ [cytosol]
   Genes: 367928.17.peg.1501

96. Transport of Thf, Extracellular
   5-Methyltetrahydrofolate [cytosol] -> 5-Methyltetrahydrofolate [extracellular space]

97. Nicotinic acid transport in via ABC transporter
   ATP [cytosol] + H2O [cytosol] + Nicotinate [extracellular space] -> ADP [cytosol] + H+ [cytosol] + Nicotinate [cytosol] + phosphate [cytosol]

98. Sodium Proton Antiporter (H:Na Is 1:1)
   H+ [extracellular space] + Sodium [cytosol] <-> H+ [cytosol] + Sodium [extracellular space]
   Genes: (367928.17.peg.1695) or 367928.17.peg.634 or 367928.17.peg.1695

99. Transport of Ammonium ion, EC 3.2.1.18
   Ammonium [extracellular space] <-> Ammonium [cytosol]

100. O2 Transport (Diffusion)
   O2 [extracellular space] <-> O2 [cytosol]

101. Fatty Acid Transport via Diffusion
   octadecanoate (n-C18:0) [extracellular space] <-> octadecanoate (n-C18:0) [cytosol]

102. ornithine transport via ABC system, EC 3.6.3.21
   ATP [cytosol] + H2O [cytosol] + Ornithine [extracellular space] -> ADP [cytosol] + H+ [cytosol] + Ornithine [cytosol] + phosphate [cytosol]
   Genes: 367928.17.peg.545

103. Lead (Pb+2) ABC transporter
   ATP [cytosol] + H2O [cytosol] + Lead [cytosol] -> ADP [cytosol] + H+ [cytosol] + Lead [extracellular space] + phosphate [cytosol]
   Genes: 367928.17.peg.1569 or 367928.17.peg.1404 or 367928.17.peg.55

104. L-phenylalanine reversible transport via proton symport
   H+ [extracellular space] + L-phenylalanine [extracellular space] <-> H+ [cytosol] + L-phenylalanine [cytosol]
   Genes: 367928.6.80_17.peg

105. phosphate transport via ABC system, EC 3.6.3.27
   ATP [cytosol] + H2O [cytosol] + phosphate [extracellular space] -> ADP [cytosol] + H+ [cytosol] + 2 phosphate [cytosol]
   Genes: 367928.17.peg.304 and 367928.17.peg.302 and 367928.17.peg.303 and 367928.17.peg.301

106. Pantothenate transport via ECF transporter
   ATP [cytosol] + H2O [cytosol] + (R)-Pantothenate [extracellular space] -> ADP [cytosol] + H+ [cytosol] + phosphate [cytosol] + (R)-Pantothenate [cytosol]

107. Pantothenate sodium symporter
   Sodium [extracellular space] + (R)-Pantothenate [extracellular space] -> Sodium [cytosol] + (R)-Pantothenate [cytosol]
   Genes: 367928.6.19.peg

108. proline transporter
   Sodium [extracellular space] + L-proline [extracellular space] <-> Sodium [cytosol] + L-proline [cytosol]
   Genes: 367928.17.peg.21

109. Transport of Pyridoxamine via Diffusion
   Pyridoxamine [extracellular space] <-> Pyridoxamine [cytosol]
   Genes: 367928.17.peg.862

110. Pyridoxine transport via ECF transporter
   ATP [cytosol] + H2O [cytosol] + Pyridoxine [extracellular space] -> ADP [cytosol] + H+ [cytosol] + phosphate [cytosol] + Pyridoxine [cytosol]
   Genes: 367928.6.650_18.peg or 367928.6.652_21.peg

111. Transport of Pyridoxine via Diffusion
   Pyridoxine [extracellular space] <-> Pyridoxine [cytosol]
   Genes: 367928.17.peg.862

112. Transport of Pyridoxal
   Pyridoxal [extracellular space] <-> Pyridoxal [cytosol]
   Genes: 367928.17.peg.862

113. raffinose transport via ABC system (import)
   ATP [cytosol] + H2O [cytosol] + Raffinose [extracellular space] -> ADP [cytosol] + H+ [cytosol] + phosphate [cytosol] + Raffinose [cytosol]

114. riboflavin transport in via proton symport reversible
   H+ [extracellular space] + Riboflavin [extracellular space] <-> H+ [cytosol] + Riboflavin [cytosol]
   Genes: 367928.17.peg.1039

115. Riboflavin Transport (ATP Dependent)
   ATP [cytosol] + H2O [cytosol] + Riboflavin [extracellular space] -> ADP [cytosol] + H+ [cytosol] + phosphate [cytosol] + Riboflavin [cytosol]
   Genes: 367928.6.1044.peg

116. D-ribose transport via ABC system, EC 3.6.3.17
   ATP [cytosol] + H2O [cytosol] + D-ribose [extracellular space] -> ADP [cytosol] + H+ [cytosol] + phosphate [cytosol] + D-ribose [cytosol]

117. L-rhamnose transport via proton symport
   H+ [extracellular space] + L-Rhamnose [extracellular space] <-> H+ [cytosol] + L-Rhamnose [cytosol]

118. salicin transport via PEP:Pyr PTS
   Phosphoenolpyruvate [cytosol] + Salicin [extracellular space] -> Pyruvate [cytosol] + Salicin 6-phosphate [cytosol]
   Genes: 367928.17.peg.394 and 367928.17.peg.182 and 367928.17.peg.394 and 367928.17.peg.394

119. D sorbitol transport via PEPPyr PTS
   Phosphoenolpyruvate [cytosol] + D-glucitol [extracellular space] -> Pyruvate [cytosol] + D-Sorbitol 6-phosphate [cytosol]
   Genes: 367928.17.peg.182

120. Siroheme transport via ABC system
   ATP [cytosol] + H2O [cytosol] + Siroheme [extracellular space] -> ADP [cytosol] + H+ [cytosol] + phosphate [cytosol] + Siroheme [cytosol]

121. stachyose transport via ABC system (import)
   ATP [cytosol] + H2O [cytosol] + Stachyose [extracellular space] -> ADP [cytosol] + H+ [cytosol] + phosphate [cytosol] + Stachyose [cytosol]

122. succinate transport via proton symport
   H+ [extracellular space] + Succinate [extracellular space] <-> H+ [cytosol] + Succinate [cytosol]

123. sucrose transport via PEP:Pyr PTS, EC 2.7.1.69
   Phosphoenolpyruvate [cytosol] + Sucrose [extracellular space] -> Pyruvate [cytosol] + Sucrose 6-phosphate [cytosol]
   Genes: 367928.17.peg.182

124. Tetrahydrofolate secretion
   5,6,7,8-Tetrahydrofolate [cytosol] -> 5,6,7,8-Tetrahydrofolate [extracellular space]

125. thiamine transport via ABC system
   ATP [cytosol] + H2O [cytosol] + Thiamin [extracellular space] -> ADP [cytosol] + H+ [cytosol] + phosphate [cytosol] + Thiamin [cytosol]
   Genes: 367928.6.1234_24.peg

126. trehalose transport via PEP:Pyr PTS, EC 2.7.1.69
   Phosphoenolpyruvate [cytosol] + Trehalose [extracellular space] -> Pyruvate [cytosol] + alpha,alpha-Trehalose 6-phosphate [cytosol]
   Genes: 367928.17.peg.182

127. L-tryptophan reversible transport via proton symport
   H+ [extracellular space] + L-tryptophan [extracellular space] <-> H+ [cytosol] + L-tryptophan [cytosol]
   Genes: 367928.6.80_17.peg

128. thiosulfate transport via ABC system, EC 3.6.3.25
   ATP [cytosol] + H2O [cytosol] + thiosulfate(2-) [extracellular space] -> ADP [cytosol] + H+ [cytosol] + phosphate [cytosol] + thiosulfate(2-) [cytosol]
   Genes: 367928.17.peg.209

129. L-tyrosine reversible transport via proton symport
   H+ [extracellular space] + L-tyrosine [extracellular space] <-> H+ [cytosol] + L-tyrosine [cytosol]
   Genes: 367928.6.80_17.peg

130. Urea Transport via Facilitate Diffusion
   Urea [extracellular space] <-> Urea [cytosol]

131. L-valine transport via ABC system
   ATP [cytosol] + H2O [cytosol] + L-valine [extracellular space] -> ADP [cytosol] + H+ [cytosol] + phosphate [cytosol] + L-valine [cytosol]
   Genes: 367928.6.475_22.peg or 367928.6.476_23.peg or 367928.6.477_26.peg or 367928.6.478_25.peg or 367928.6.479_24.peg or 367928.6.64_23.peg or 367928.6.65_26.peg or 367928.6.66_25.peg or 367928.6.67_24.peg or 367928.6.68_22.peg

132. L-Valine Transport via Diffusion (Extracellular to Cytosol)
   L-valine [extracellular space] <-> L-valine [cytosol]
   Genes: 367928.6.693_30.peg

133. L valine transport in via proton symport
   H+ [extracellular space] + L-valine [extracellular space] -> H+ [cytosol] + L-valine [cytosol]
   Genes: 367928.17.peg.686

134. xanthine transport in via proton symport
   H+ [extracellular space] + Xanthine [extracellular space] <-> H+ [cytosol] + Xanthine [cytosol]
   Genes: 367928.6.1009.peg or 367928.6.747.peg

135. Xylotetraose transport via ABC system
   ATP [cytosol] + H2O [cytosol] + Xylooligosaccharide, xylotetraose [extracellular space] -> ADP [cytosol] + H+ [cytosol] + phosphate [cytosol] + Xylooligosaccharide, xylotetraose [cytosol]

136. D-xylose transport via ABC system
   ATP [cytosol] + H2O [cytosol] + aldehydo-D-xylose [extracellular space] -> ADP [cytosol] + H+ [cytosol] + phosphate [cytosol] + aldehydo-D-xylose [cytosol]

137. D-Xylose Reversible Transport
   aldehydo-D-xylose [extracellular space] <-> aldehydo-D-xylose [cytosol]
   Genes: 367928.17.peg.1642

138. Major Facilitator(MFS) TCDB:2.A.1.14.6
   Chloride [extracellular space] <-> Chloride [cytosol]
   Genes: 367928.17.peg.1716 or 367928.17.peg.67

139. Transport of 1,4-Dihydroxy-2-naphthoate, hypothetical reaction
   1,4-Dihydroxy-2-naphthoate [extracellular space] <-> 1,4-Dihydroxy-2-naphthoate [cytosol]

140. Copper transport via ABC system, EC 3.6.3.4
   ATP [cytosol] + Cu2+ [extracellular space] + H2O [cytosol] -> ADP [cytosol] + Cu2+ [cytosol] + H+ [cytosol] + phosphate [cytosol]
   Genes: 367928.17.peg.1569 or 367928.17.peg.1404 or 367928.17.peg.55

141. Copper export via ATPase, EC 3.6.3, 3.6.3.4
   ATP [cytosol] + Cu2+ [cytosol] + H2O [cytosol] -> ADP [cytosol] + Cu2+ [extracellular space] + H+ [cytosol] + phosphate [cytosol]
   Genes: 367928.17.peg.1569 or 367928.17.peg.1404 or 367928.17.peg.55

142. magnesium transport via ABC system, EC 3.6.3.2
   ATP [cytosol] + H2O [cytosol] + magnesium [extracellular space] -> ADP [cytosol] + H+ [cytosol] + magnesium [cytosol] + phosphate [cytosol]

143. magnesium transport in/out via permease (no H+)
   magnesium [cytosol] <-> magnesium [extracellular space]
   Genes: 367928.17.peg.932

144. sulfate transport in via proton symport
   H+ [extracellular space] + sulfate [extracellular space] <-> H+ [cytosol] + sulfate [cytosol]

145. Active Transport
   ATP [cytosol] + H2O [cytosol] + sulfate [cytosol] -> ADP [cytosol] + H+ [cytosol] + phosphate [cytosol] + sulfate [extracellular space]
   Genes: 367928.17.peg.209